Fructose and mannose metabolism - Corynebacterium sp. NML98-0116
KEGG pathway corn00051
Organism: Corynebacterium sp. NML98-0116 (Prokaryotes > Bacteria > Actinomycetota > Corynebacterium)
The steps and any description are KEGG's general ones. This genome's genes are matched to them by orthology.
Only part of this genome's gene assignments is listed here.
Class: Metabolism > Carbohydrate metabolism

GDP-Man biosynthesis, Fru-6P => GDP-Man (module M01000, complete in this genome):
1. D-Fructose 6-phosphate <=> D-Mannose 6-phosphate. D-Mannose 6-phosphate <=> D-Fructose 6-phosphate (R00772, EC 5.3.1.8). Catalysed by mannose-6-phosphate isomerase: BJP05_08090.
2. D-Mannose 6-phosphate <=> D-Mannose 1-phosphate (R01818, EC 5.4.2.8). Catalysed by phosphomannomutase: BJP05_02355, BJP05_08095.
3. D-Mannose 1-phosphate => GDP-mannose. GTP + D-Mannose 1-phosphate <=> Diphosphate + GDP-mannose (R00885, EC 2.7.7.13). Catalysed by mannose-1-phosphate guanylyltransferase: BJP05_08115.

Further reactions:
* D-Fructose => D-Fructose 6-phosphate. ATP + D-Fructose <=> ADP + D-Fructose 6-phosphate (R00760, EC 2.7.1.4). Catalysed by fructokinase: BJP05_08850.
* D-Fructose 6-phosphate => D-Fructose 1,6-bisphosphate. ATP + D-Fructose 6-phosphate <=> ADP + D-Fructose 1,6-bisphosphate (R00756, EC 2.7.1.11). Catalysed by ATP-dependent phosphofructokinase / diphosphate-dependent phosphofructokinase: BJP05_05840.
* D-Fructose 1,6-bisphosphate => D-Fructose 6-phosphate. D-Fructose 1,6-bisphosphate + H2O <=> D-Fructose 6-phosphate + Orthophosphate (R00762, EC 3.1.3.11). Catalysed by fructose-1,6-bisphosphatase II: BJP05_06770.
* D-Fructose 6-phosphate <=> D-Fructose 1,6-bisphosphate. Diphosphate + D-Fructose 6-phosphate <=> Orthophosphate + D-Fructose 1,6-bisphosphate (R00764, EC 2.7.1.90). Catalysed by ATP-dependent phosphofructokinase / diphosphate-dependent phosphofructokinase: BJP05_05840.
* D-Fructose 1,6-bisphosphate <=> D-Glyceraldehyde 3-phosphate. D-Fructose 1,6-bisphosphate <=> Glycerone phosphate + D-Glyceraldehyde 3-phosphate (R01068, EC 4.1.2.13). Catalysed by fructose-bisphosphate aldolase, class II: BJP05_01270.
* D-Glyceraldehyde 3-phosphate <=> Glycerone phosphate (R01015, EC 5.3.1.1). Catalysed by triosephosphate isomerase (TIM): BJP05_04845.
* D-Fructose 1-phosphate <=> Glycerone phosphate + D-Glyceraldehyde (R02568, EC 4.1.2.13). Catalysed by fructose-bisphosphate aldolase, class II: BJP05_01270.
* D-Fructose 1-phosphate => D-Fructose 1,6-bisphosphate. ATP + D-Fructose 1-phosphate <=> ADP + D-Fructose 1,6-bisphosphate (R13203, EC 2.7.1.56). Catalysed by 1-phosphofructokinase: BJP05_04305.
* D-Fructose => D-Fructose 1-phosphate. Protein N(pi)-phospho-L-histidine + D-Fructose <=> Protein histidine + D-Fructose 1-phosphate (R03232, EC 2.7.1.202). Catalysed by fructose PTS system EIIBC or EIIC component: BJP05_04300.
* D-Allose 6-phosphate <=> D-Allulose 6-phosphate (R09030, EC 5.3.1.6). Catalysed by ribose 5-phosphate isomerase B: BJP05_02435.

Modules complete in this genome:
* GDP-Man biosynthesis, Fru-6P => GDP-Man (M01000)
